Purine metabolism in Helicobacter pylori 26695
Subsystem of Helicobacter_pylori_26695_SEED_model (yw595/SEED), a genome-scale metabolic model of Helicobacter pylori 26695. It holds 41 reactions and 14 genes.
The model file names no subsystems; reactions are grouped by the subsystem or pathway that their identifiers have in BiGG, VMH, KEGG or MetaCyc, so a group may be only a fragment of its pathway.

1. 5-carboxyamino-1-(5-phospho-D-ribosyl)imidazole carboxymutase (rxn05115_2), EC 5.4.99.18
   5'-Phosphoribosyl-4-carboxy-5-aminoimidazole → H+ + 5-phosphoribosyl-5-carboxyaminoimidazole  (cytosol)
   Genes: unknown gene

2. ATP:nucleoside-diphosphate phosphatransferase (rxn00237_2), EC 2.7.4.6
   ATP + GDP ⇌ ADP + GTP  (cytosol)
   Genes: peg.195

3. ATP:AMP phosphotransferase (rxn00097_2), EC 2.7.4.3
   ATP + AMP ⇌ 2 ADP  (cytosol)
   Genes: peg.611

4. guanosine:orthophosphate ribosyltransferase (rxn01548_2), EC 2.4.2.15
   Phosphate + H+ + Guanosine ⇌ Guanine + Ribose 1-phosphate  (cytosol)
   Genes: peg.1165

5. GMP:pyrophosphate phosphoribosyltransferase (rxn00915_2), EC 2.4.2.7
   PRPP + Guanine → PPi + GMP  (cytosol)
   Genes: peg.727

6. NADH:guanosine-5'-phosphate oxidoreductase(deaminating) (rxn00837_2), EC 1.7.1.7
   NADPH + 2 H+ + GMP → NADP + NH3 + IMP  (cytosol)
   Genes: peg.845

7. IMP:NAD+ oxidoreductase (rxn00834_2), EC 1.1.1.205
   H2O + NAD + IMP ⇌ NADH + H+ + XMP  (cytosol)
   Genes: peg.820

8. Xanthosine-5'-phosphate:L-glutamine amido-ligase (AMP-forming) (rxn00917_2), EC 6.3.5.2
   H2O + ATP + L-Glutamine + XMP → PPi + AMP + L-Glutamate + H+ + GMP  (cytosol)
   Genes: peg.405

9. ATP:(d)GMP phosphotransferase (rxn00239_2), EC 2.7.4.8
   ATP + GMP ⇌ ADP + GDP  (cytosol)
   Genes: peg.317

10. IMP 1,2-hydrolase (decyclizing) (rxn00832_2), EC 2.1.2.3, 3.5.4.10
   H2O + IMP ⇌ FAICAR  (cytosol)
   Genes: unknown gene

11. 10-Formyltetrahydrofolate:5'-phosphoribosyl-5-amino-4- (rxn03137_2), EC 2.1.2.3
   10-Formyltetrahydrofolate + AICAR ⇌ Tetrahydrofolate + FAICAR  (cytosol)
   Genes: unknown gene

12. 10-Formyltetrahydrofolate:5'-phosphoribosylglycinamide (rxn03004_2), EC 2.1.2.2
   10-Formyltetrahydrofolate + GAR ⇌ H+ + Tetrahydrofolate + N-Formyl-GAR  (cytosol)
   Genes: unknown gene

13. 5'-Phosphoribosylformylglycinamide:L-glutamine amido-ligase (rxn03084_2), EC 6.3.5.3
   H2O + ATP + L-Glutamine + N-Formyl-GAR → ADP + Phosphate + L-Glutamate + H+ + 5'-Phosphoribosylformylglycinamidine  (cytosol)
   Genes: unknown gene

14. 2-(Formamido)-N1-(5-phosphoribosyl)acetamidine cyclo-ligase (rxn02937_2), EC 6.3.3.1
   ATP + 5'-Phosphoribosylformylglycinamidine ⇌ ADP + Phosphate + H+ + AIR  (cytosol)
   Genes: unknown gene

15. 5-amino-1-(5-phospho-D-ribosyl)imidazole:carbon-dioxide ligase (rxn05114_2), EC 6.3.4.18
   ATP + H2CO3 + AIR → ADP + Phosphate + 2 H+ + 5-phosphoribosyl-5-carboxyaminoimidazole  (cytosol)
   Genes: unknown gene

16. IMP:L-aspartate ligase (GDP-forming) (rxn00838_2), EC 6.3.4.4
   GTP + L-Aspartate + IMP → Phosphate + GDP + 2 H+ + Adenylosuccinate  (cytosol)
   Genes: peg.251

17. N6-(1,2-Dicarboxyethyl)AMP AMP-lyase (rxn00800_2), EC 4.3.2.2
   Adenylosuccinate ⇌ AMP + Fumarate  (cytosol)
   Genes: peg.1099

18. 1-(5'-Phosphoribosyl)-5-amino-4-(N-succinocarboxamide)-imidazole (rxn03136_2), EC 4.3.2.2
   SAICAR ⇌ Fumarate + AICAR  (cytosol)
   Genes: peg.1099

19. Deoxyguanosine:orthophosphate ribosyltransferase (rxn01446_2), EC 2.4.2.4
   Phosphate + H+ + Deoxyguanosine ⇌ Guanine + deoxyribose-1-phosphate  (cytosol)
   Genes: peg.1165

20. Guanosine ribohydrolase (rxn01226_2), EC 3.2.2.1
   H2O + Guanosine ⇌ D-Ribose + Guanine  (cytosol)
   Genes: unknown gene

21. Adenosine ribohydrolase (rxn00927_2), EC 3.2.2.1
   H2O + Adenosine ⇌ D-Ribose + Adenine  (cytosol)
   Genes: unknown gene

22. Deoxyadenosine:orthophosphate ribosyltransferase (rxn01859_2), EC 2.4.2.4
   Phosphate + H+ + Deoxyadenosine ⇌ Adenine + deoxyribose-1-phosphate  (cytosol)
   Genes: peg.1165

23. Adenine aminohydrolase (rxn00926_2), EC 3.5.4.2
   H2O + H+ + Adenine → NH3 + HYXN  (cytosol)
   Genes: unknown gene

24. inosine:orthophosphate ribosyltransferase (rxn01358_2), EC 2.4.2.15
   Phosphate + H+ + Inosine ⇌ HYXN + Ribose 1-phosphate  (cytosol)
   Genes: peg.1165

25. IMP:pyrophosphate phosphoribosyltransferase (rxn00836_2), EC 2.4.2.8
   PRPP + HYXN → PPi + IMP  (cytosol)
   Genes: peg.727

26. Deoxyinosine:orthophosphate ribosyltransferase (rxn01985_2), EC 2.4.2.4
   Phosphate + H+ + Deoxyinosine ⇌ HYXN + deoxyribose-1-phosphate  (cytosol)
   Genes: peg.1165

27. Xanthosine:orthophosphate ribosyltransferase (rxn01649_2), EC 2.4.2.-, 2.4.2.1
   Phosphate + H+ + Xanthosine ⇌ XAN + Ribose 1-phosphate  (cytosol)
   Genes: peg.1165

28. XMP:pyrophosphate phosphoribosyltransferase (rxn01544_2), EC 2.4.2.8
   PRPP + XAN → PPi + XMP  (cytosol)
   Genes: peg.727

29. Adenosine:orthophosphate ribosyltransferase (rxn01138_2), EC 2.4.2.1
   Phosphate + H+ + Adenosine ⇌ Adenine + Ribose 1-phosphate  (cytosol)
   Genes: peg.1165

30. AMP:pyrophosphate phosphoribosyltransferase (rxn00139_2), EC 2.4.2.8
   PRPP + Adenine → PPi + AMP  (cytosol)
   Genes: peg.565

31. ATP:adenylylsulfate 3'-phosphotransferase (rxn00361_2), EC 2.7.1.25
   ATP + APS ⇌ ADP + 3-phosphoadenylylsulfate  (cytosol)
   Genes: unknown gene

32. 1-(5-Phosphoribosyl)-5-amino-4-carboxyimidazole:L-aspartate ligase (rxn03147_2), EC 6.3.2.6
   ATP + L-Aspartate + 5'-Phosphoribosyl-4-carboxy-5-aminoimidazole → ADP + Phosphate + 2 H+ + SAICAR  (cytosol)
   Genes: unknown gene

33. ATP:AMP phosphotransferase (rxn01127_2), EC 2.7.4.3
   ATP + dAMP ⇌ ADP + dADP  (cytosol)
   Genes: peg.611

34. ATP:nucleoside-diphosphate phosphatransferase (rxn00839_2), EC 2.7.4.6
   ATP + dADP ⇌ ADP + dATP  (cytosol)
   Genes: peg.195

35. Ribonucleotide reductase: GDP (rxn05233_2), EC 1.17.4.1
   GDP + trdrd → H2O + dGDP + trdox  (cytosol)
   Genes: peg.360

36. ATP:nucleoside-diphosphate phosphatransferase (rxn01353_2), EC 2.7.4.6
   ATP + dGDP ⇌ ADP + dGTP  (cytosol)
   Genes: peg.195

37. ATP:(d)GMP phosphotransferase (rxn01509_2), EC 2.7.4.8
   ATP + dGMP ⇌ ADP + dGDP  (cytosol)
   Genes: peg.317

38. Ribonucleotide reductase: ADP (rxn05231_2), EC 1.17.4.1
   ADP + trdrd → H2O + dADP + trdox  (cytosol)
   Genes: peg.360

39. 5-Phosphoribosylamine:pyrophosphate phosphoribosyltransferase (rxn00790_2), EC 2.4.2.14
   H2O + L-Glutamine + PRPP → PPi + L-Glutamate + 5-Phosphoribosylamine  (cytosol)
   Genes: unknown gene

40. 5-Phospho-D-ribosylamine:glycine ligase (ADP-forming) (rxn02895_2), EC 6.3.4.13
   ATP + Glycine + 5-Phosphoribosylamine → ADP + Phosphate + H+ + GAR  (cytosol)
   Genes: peg.1206

41. Urea amidohydrolase (rxn00101_2), EC 3.5.1.5
   H2O + 2 H+ + Urea → CO2 + 2 NH3  (cytosol)
   Genes: peg.71